Cardiolipin Biosynthesis CL(18:1(9Z)/18:4(6Z,9Z,12Z,15Z)/14:0/18:0) (SMP0292389)

Organism: Mus musculus
Category: Metabolite Pathway / Metabolic

Summary:
Cardiolipin (CL) is an important component of the inner mitochondrial membrane where it constitutes about 20% of the total lipid composition. It is essential for the optimal function of numerous enzymes that are involved in mitochondrial energy metabolism (Wikipedia). Cardiolipin biosynthesis occurs mainly in the mitochondria, but there also exists an alternative synthesis route for CDP-diacylglycerol that takes place in the endoplasmic reticulum. This second route may supplement this pathway. All membrane-localized enzymes are coloured dark green in the image. First, dihydroxyacetone phosphate (or glycerone phosphate) from glycolysis is used by the cytosolic enzyme glycerol-3-phosphate dehydrogenase [NAD(+)] to synthesize sn-glycerol 3-phosphate. Second, the mitochondrial outer membrane enzyme glycerol-3-phosphate acyltransferase esterifies an acyl-group to the sn-1 position of sn-glycerol 3-phosphate to form 1-acyl-sn-glycerol 3-phosphate (lysophosphatidic acid or LPA). Third, the enzyme 1-acyl-sn-glycerol-3-phosphate acyltransferase converts LPA into phosphatidic acid (PA or 1,2-diacyl-sn-glycerol 3-phosphate) by esterifying an acyl-group to the sn-2 position of the glycerol backbone. PA is then transferred to the inner mitochondrial membrane to continue cardiolipin synthesis. Fourth, magnesium-dependent phosphatidate cytidylyltransferase catalyzes the conversion of PA into CDP-diacylglycerol. Fifth, CDP-diacylglycerol--glycerol-3-phosphate 3-phosphatidyltransferase synthesizes phosphatidylglycerophosphate (PGP). Sixth, phosphatidylglycerophosphatase and protein-tyrosine phosphatase dephosphorylates PGP to form phosphatidylglycerol (PG). Last, cardiolipin synthase catalyzes the synthesis of cardiolipin by transferring a phosphatidyl group from a second CDP-diacylglycerol to PG. It requires a divalent metal cation cofactor.

References:
PMID 3027100, PMID 3755721, PMID 3015943, PMID 1721057, PMID 16682971, PMID 16141072